# Fatty acid metabolism - Brucella abortus bv. 2 86/8/59
KEGG pathway babo01212
Organism: Brucella abortus bv. 2 86/8/59 (Prokaryotes > Bacteria > Alphaproteobacteria > Brucella)
Projected from a reference pathway through KEGG orthologs, so not all of it need apply to this organism.
Class: Pathway map

Fatty acid biosynthesis, elongation (module M00083, complete in this genome)
1. Acetyl-[acyl-carrier protein] + Malonyl-[acyl-carrier protein] => Acetoacetyl-[acp]. Acetyl-[acyl-carrier protein] + Malonyl-[acyl-carrier protein] <=> Acetoacetyl-[acp] + CO2 + Acyl-carrier protein (R04355, EC 2.3.1.179, 2.3.1.41). Catalysed by 3-oxoacyl-[acyl-carrier-protein] synthase I: DK55_9; 3-oxoacyl-[acyl-carrier-protein] synthase II: fabF (DK55_493), DK55_865, DK55_866.
2. Acetoacetyl-[acp] => (3R)-3-Hydroxybutanoyl-[acyl-carrier protein]. (3R)-3-Hydroxybutanoyl-[acyl-carrier protein] + NADP+ <=> Acetoacetyl-[acp] + NADPH + H+ (R04533, EC 1.1.1.100). Catalysed by 3-oxoacyl-[acyl-carrier protein] reductase: DK55_2448, DK55_2782, DK55_2919, DK55_3139, fabG (DK55_491).
3. (3R)-3-Hydroxybutanoyl-[acyl-carrier protein] => But-2-enoyl-[acyl-carrier protein]. (3R)-3-Hydroxybutanoyl-[acyl-carrier protein] <=> But-2-enoyl-[acyl-carrier protein] + H2O (R04428, EC 4.2.1.59). Catalysed by 3-hydroxyacyl-[acyl-carrier protein] dehydratase / trans-2-decenoyl-[acyl-carrier protein] isomerase: fabA (DK55_10); 3-hydroxyacyl-[acyl-carrier-protein] dehydratase: fabZ (DK55_1157).
4. But-2-enoyl-[acyl-carrier protein] => Butyryl-[acp]. Butyryl-[acp] + NAD+ <=> But-2-enoyl-[acyl-carrier protein] + NADH + H+ (R04429, EC 1.3.1.9). Catalysed by enoyl-[acyl-carrier protein] reductase I: DK55_456, DK55_8. Alternatively: Butyryl-[acp] + NADP+ <=> But-2-enoyl-[acyl-carrier protein] + NADPH + H+ (R04430, EC 1.3.1.10). Catalysed by enoyl-[acyl-carrier protein] reductase I: DK55_456, DK55_8.
5. Butyryl-[acp] + Malonyl-[acyl-carrier protein] => 3-Oxohexanoyl-[acp]. Butyryl-[acp] + Malonyl-[acyl-carrier protein] <=> 3-Oxohexanoyl-[acp] + CO2 + Acyl-carrier protein (R04952, EC 2.3.1.179, 2.3.1.41). Catalysed by 3-oxoacyl-[acyl-carrier-protein] synthase I: DK55_9; 3-oxoacyl-[acyl-carrier-protein] synthase II: fabF, DK55_865, DK55_866.
6. 3-Oxohexanoyl-[acp] => (3R)-3-Hydroxyhexanoyl-[acyl-carrier protein]. (3R)-3-Hydroxyhexanoyl-[acyl-carrier protein] + NADP+ <=> 3-Oxohexanoyl-[acp] + NADPH + H+ (R04953, EC 1.1.1.100). Catalysed by 3-oxoacyl-[acyl-carrier protein] reductase: DK55_2448, DK55_2782, DK55_2919, DK55_3139, fabG.
7. (3R)-3-Hydroxyhexanoyl-[acyl-carrier protein] => trans-Hex-2-enoyl-[acp]. (3R)-3-Hydroxyhexanoyl-[acyl-carrier protein] <=> trans-Hex-2-enoyl-[acp] + H2O (R04954, EC 4.2.1.59). Catalysed by 3-hydroxyacyl-[acyl-carrier protein] dehydratase / trans-2-decenoyl-[acyl-carrier protein] isomerase: fabA; 3-hydroxyacyl-[acyl-carrier-protein] dehydratase: fabZ.
8. trans-Hex-2-enoyl-[acp] => Hexanoyl-[acp]. Hexanoyl-[acp] + NAD+ <=> trans-Hex-2-enoyl-[acp] + NADH + H+ (R04955, EC 1.3.1.9). Catalysed by enoyl-[acyl-carrier protein] reductase I: DK55_456, DK55_8. Alternatively: Hexanoyl-[acp] + NADP+ <=> trans-Hex-2-enoyl-[acp] + NADPH + H+ (R04956, EC 1.3.1.10). Catalysed by enoyl-[acyl-carrier protein] reductase I: DK55_456, DK55_8.
9. Hexanoyl-[acp] + Malonyl-[acyl-carrier protein] => 3-Oxooctanoyl-[acp]. Hexanoyl-[acp] + Malonyl-[acyl-carrier protein] <=> 3-Oxooctanoyl-[acp] + CO2 + Acyl-carrier protein (R04957, EC 2.3.1.179, 2.3.1.41). Catalysed by 3-oxoacyl-[acyl-carrier-protein] synthase I: DK55_9; 3-oxoacyl-[acyl-carrier-protein] synthase II: fabF, DK55_865, DK55_866.
10. 3-Oxooctanoyl-[acp] => (3R)-3-Hydroxyoctanoyl-[acyl-carrier protein]. (3R)-3-Hydroxyoctanoyl-[acyl-carrier protein] + NADP+ <=> 3-Oxooctanoyl-[acp] + NADPH + H+ (R04536, EC 1.1.1.100). Catalysed by 3-oxoacyl-[acyl-carrier protein] reductase: DK55_2448, DK55_2782, DK55_2919, DK55_3139, fabG.
11. (3R)-3-Hydroxyoctanoyl-[acyl-carrier protein] => trans-Oct-2-enoyl-[acp]. (3R)-3-Hydroxyoctanoyl-[acyl-carrier protein] <=> trans-Oct-2-enoyl-[acp] + H2O (R04537, EC 4.2.1.59). Catalysed by 3-hydroxyacyl-[acyl-carrier protein] dehydratase / trans-2-decenoyl-[acyl-carrier protein] isomerase: fabA; 3-hydroxyacyl-[acyl-carrier-protein] dehydratase: fabZ.
12. trans-Oct-2-enoyl-[acp] => Octanoyl-[acp]. Octanoyl-[acp] + NAD+ <=> trans-Oct-2-enoyl-[acp] + NADH + H+ (R04958, EC 1.3.1.9). Catalysed by enoyl-[acyl-carrier protein] reductase I: DK55_456, DK55_8. Alternatively: Octanoyl-[acp] + NADP+ <=> trans-Oct-2-enoyl-[acp] + NADPH + H+ (R04959, EC 1.3.1.10). Catalysed by enoyl-[acyl-carrier protein] reductase I: DK55_456, DK55_8.
13. Octanoyl-[acp] + Malonyl-[acyl-carrier protein] => 3-Oxodecanoyl-[acp]. Octanoyl-[acp] + Malonyl-[acyl-carrier protein] <=> 3-Oxodecanoyl-[acp] + CO2 + Acyl-carrier protein (R04960, EC 2.3.1.179, 2.3.1.41). Catalysed by 3-oxoacyl-[acyl-carrier-protein] synthase I: DK55_9; 3-oxoacyl-[acyl-carrier-protein] synthase II: fabF, DK55_865, DK55_866.
14. 3-Oxodecanoyl-[acp] => (3R)-3-Hydroxydecanoyl-[acyl-carrier protein]. (3R)-3-Hydroxydecanoyl-[acyl-carrier protein] + NADP+ <=> 3-Oxodecanoyl-[acp] + NADPH (R04534, EC 1.1.1.100). Catalysed by 3-oxoacyl-[acyl-carrier protein] reductase: DK55_2448, DK55_2782, DK55_2919, DK55_3139, fabG.
15. (3R)-3-Hydroxydecanoyl-[acyl-carrier protein] => trans-Dec-2-enoyl-[acp]. (3R)-3-Hydroxydecanoyl-[acyl-carrier protein] <=> trans-Dec-2-enoyl-[acp] + H2O (R04535, EC 4.2.1.59). Catalysed by 3-hydroxyacyl-[acyl-carrier protein] dehydratase / trans-2-decenoyl-[acyl-carrier protein] isomerase: fabA; 3-hydroxyacyl-[acyl-carrier-protein] dehydratase: fabZ.
16. trans-Dec-2-enoyl-[acp] => Decanoyl-[acp]. Decanoyl-[acp] + NAD+ <=> trans-Dec-2-enoyl-[acp] + NADH + H+ (R04961, EC 1.3.1.9). Catalysed by enoyl-[acyl-carrier protein] reductase I: DK55_456, DK55_8. Alternatively: Decanoyl-[acp] + NADP+ <=> trans-Dec-2-enoyl-[acp] + NADPH + H+ (R04962, EC 1.3.1.10). Catalysed by enoyl-[acyl-carrier protein] reductase I: DK55_456, DK55_8.
17. Decanoyl-[acp] + Malonyl-[acyl-carrier protein] => 3-Oxododecanoyl-[acp]. Decanoyl-[acp] + Malonyl-[acyl-carrier protein] <=> 3-Oxododecanoyl-[acp] + CO2 + Acyl-carrier protein (R04963, EC 2.3.1.179, 2.3.1.41). Catalysed by 3-oxoacyl-[acyl-carrier-protein] synthase I: DK55_9; 3-oxoacyl-[acyl-carrier-protein] synthase II: fabF, DK55_865, DK55_866.
18. 3-Oxododecanoyl-[acp] => (3R)-3-Hydroxydodecanoyl-[acyl-carrier protein]. (3R)-3-Hydroxydodecanoyl-[acyl-carrier protein] + NADP+ <=> 3-Oxododecanoyl-[acp] + NADPH + H+ (R04964, EC 1.1.1.100). Catalysed by 3-oxoacyl-[acyl-carrier protein] reductase: DK55_2448, DK55_2782, DK55_2919, DK55_3139, fabG.
19. (3R)-3-Hydroxydodecanoyl-[acyl-carrier protein] => trans-Dodec-2-enoyl-[acp]. (3R)-3-Hydroxydodecanoyl-[acyl-carrier protein] <=> trans-Dodec-2-enoyl-[acp] + H2O (R04965, EC 4.2.1.59). Catalysed by 3-hydroxyacyl-[acyl-carrier protein] dehydratase / trans-2-decenoyl-[acyl-carrier protein] isomerase: fabA; 3-hydroxyacyl-[acyl-carrier-protein] dehydratase: fabZ.
20. trans-Dodec-2-enoyl-[acp] => Dodecanoyl-[acyl-carrier protein]. Dodecanoyl-[acyl-carrier protein] + NAD+ <=> trans-Dodec-2-enoyl-[acp] + NADH + H+ (R04724, EC 1.3.1.9). Catalysed by enoyl-[acyl-carrier protein] reductase I: DK55_456, DK55_8. Alternatively: Dodecanoyl-[acyl-carrier protein] + NADP+ <=> trans-Dodec-2-enoyl-[acp] + NADPH + H+ (R04725, EC 1.3.1.10). Catalysed by enoyl-[acyl-carrier protein] reductase I: DK55_456, DK55_8.
21. Dodecanoyl-[acyl-carrier protein] + Malonyl-[acyl-carrier protein] => 3-Oxotetradecanoyl-[acp]. Dodecanoyl-[acyl-carrier protein] + Malonyl-[acyl-carrier protein] <=> 3-Oxotetradecanoyl-[acp] + CO2 + Acyl-carrier protein (R04726, EC 2.3.1.179, 2.3.1.41). Catalysed by 3-oxoacyl-[acyl-carrier-protein] synthase I: DK55_9; 3-oxoacyl-[acyl-carrier-protein] synthase II: fabF, DK55_865, DK55_866.
22. 3-Oxotetradecanoyl-[acp] => (3R)-3-Hydroxytetradecanoyl-[acyl-carrier protein]. (3R)-3-Hydroxytetradecanoyl-[acyl-carrier protein] + NADP+ <=> 3-Oxotetradecanoyl-[acp] + NADPH + H+ (R04566, EC 1.1.1.100). Catalysed by 3-oxoacyl-[acyl-carrier protein] reductase: DK55_2448, DK55_2782, DK55_2919, DK55_3139, fabG.
23. (3R)-3-Hydroxytetradecanoyl-[acyl-carrier protein] => trans-Tetradec-2-enoyl-[acp]. (3R)-3-Hydroxytetradecanoyl-[acyl-carrier protein] <=> trans-Tetradec-2-enoyl-[acp] + H2O (R04568, EC 4.2.1.59). Catalysed by 3-hydroxyacyl-[acyl-carrier protein] dehydratase / trans-2-decenoyl-[acyl-carrier protein] isomerase: fabA; 3-hydroxyacyl-[acyl-carrier-protein] dehydratase: fabZ.
24. trans-Tetradec-2-enoyl-[acp] => Tetradecanoyl-[acp]. Tetradecanoyl-[acp] + NAD+ <=> trans-Tetradec-2-enoyl-[acp] + NADH + H+ (R04966, EC 1.3.1.9). Catalysed by enoyl-[acyl-carrier protein] reductase I: DK55_456, DK55_8. Alternatively: Tetradecanoyl-[acp] + NADP+ <=> trans-Tetradec-2-enoyl-[acp] + NADPH + H+ (R04967, EC 1.3.1.10). Catalysed by enoyl-[acyl-carrier protein] reductase I: DK55_456, DK55_8.
25. Tetradecanoyl-[acp] + Malonyl-[acyl-carrier protein] => 3-Oxohexadecanoyl-[acp]. Tetradecanoyl-[acp] + Malonyl-[acyl-carrier protein] <=> 3-Oxohexadecanoyl-[acp] + CO2 + Acyl-carrier protein (R04968, EC 2.3.1.179, 2.3.1.41). Catalysed by 3-oxoacyl-[acyl-carrier-protein] synthase I: DK55_9; 3-oxoacyl-[acyl-carrier-protein] synthase II: fabF, DK55_865, DK55_866.
26. 3-Oxohexadecanoyl-[acp] => (3R)-3-Hydroxypalmitoyl-[acyl-carrier protein]. (3R)-3-Hydroxypalmitoyl-[acyl-carrier protein] + NADP+ <=> 3-Oxohexadecanoyl-[acp] + NADPH + H+ (R04543, EC 1.1.1.100). Catalysed by 3-oxoacyl-[acyl-carrier protein] reductase: DK55_2448, DK55_2782, DK55_2919, DK55_3139, fabG.
27. (3R)-3-Hydroxypalmitoyl-[acyl-carrier protein] => trans-Hexadec-2-enoyl-[acp]. (3R)-3-Hydroxypalmitoyl-[acyl-carrier protein] <=> trans-Hexadec-2-enoyl-[acp] + H2O (R04544, EC 4.2.1.59). Catalysed by 3-hydroxyacyl-[acyl-carrier protein] dehydratase / trans-2-decenoyl-[acyl-carrier protein] isomerase: fabA; 3-hydroxyacyl-[acyl-carrier-protein] dehydratase: fabZ.
28. trans-Hexadec-2-enoyl-[acp] => Hexadecanoyl-[acp]. Hexadecanoyl-[acp] + NAD+ <=> trans-Hexadec-2-enoyl-[acp] + NADH + H+ (R04969, EC 1.3.1.9). Catalysed by enoyl-[acyl-carrier protein] reductase I: DK55_456, DK55_8. Alternatively: Hexadecanoyl-[acp] + NADP+ <=> trans-Hexadec-2-enoyl-[acp] + NADPH + H+ (R04970, EC 1.3.1.10). Catalysed by enoyl-[acyl-carrier protein] reductase I: DK55_456, DK55_8.

Fatty acid biosynthesis, initiation (module M00082, complete in this genome)
1. Acetyl-CoA => Malonyl-CoA. ATP + Acetyl-CoA + HCO3- <=> ADP + Orthophosphate + Malonyl-CoA (R00742, EC 6.4.1.2). Catalysed by acetyl-CoA carboxylase, biotin carboxylase subunit: accC (DK55_915); acetyl-CoA carboxylase carboxyl transferase subunit alpha: accA (DK55_1964); acetyl-CoA carboxylase carboxyl transferase subunit beta: accD (DK55_2038); acetyl-CoA carboxylase biotin carboxyl carrier protein: accB (DK55_916).
2. Malonyl-CoA => Malonyl-[acyl-carrier protein]. Malonyl-CoA + Acyl-carrier protein <=> CoA + Malonyl-[acyl-carrier protein] (R01626, EC 2.3.1.39). Catalysed by [acyl-carrier-protein] S-malonyltransferase: fabD (DK55_490).
3. From the substrate of step 1: Acetyl-CoA => Acetyl-[acyl-carrier protein]. Reaction R01624. No gene is listed for this step.
4. Acetyl-[acyl-carrier protein] + Malonyl-[acyl-carrier protein] => Acetoacetyl-[acp]. Reaction R04355 (DK55_9, fabF, DK55_865, DK55_866), as in step 1 of module M00083.
Alternative to steps 3-4: Acetyl-CoA + Malonyl-[acyl-carrier protein] => Acetoacetyl-[acp]. Acetyl-CoA + Malonyl-[acyl-carrier protein] <=> Acetoacetyl-[acp] + CoA + CO2 (R10707, EC 2.3.1.180). Catalysed by 3-oxoacyl-[acyl-carrier-protein] synthase III: DK55_2711, fabH (DK55_793).

beta-Oxidation (module M00087, partly present)
1. Palmitoyl-CoA => trans-Hexadec-2-enoyl-CoA. Palmitoyl-CoA + FAD <=> trans-Hexadec-2-enoyl-CoA + FADH2 (R01279, EC 1.3.8.7). Catalysed by acyl-CoA dehydrogenase: DK55_2427.
2. trans-Hexadec-2-enoyl-CoA <=> (S)-3-Hydroxyhexadecanoyl-CoA. (S)-3-Hydroxyhexadecanoyl-CoA <=> trans-Hexadec-2-enoyl-CoA + H2O (R04738, EC 4.2.1.17). Catalysed by enoyl-CoA hydratase: DK55_22, DK55_2988; 3-hydroxyacyl-CoA dehydrogenase / enoyl-CoA hydratase / 3-hydroxybutyryl-CoA epimerase: DK55_2431.
3. (S)-3-Hydroxyhexadecanoyl-CoA <=> 3-Oxopalmitoyl-CoA. (S)-3-Hydroxyhexadecanoyl-CoA + NAD+ <=> 3-Oxopalmitoyl-CoA + NADH + H+ (R04737, EC 1.1.1.35). Catalysed by 3-hydroxyacyl-CoA dehydrogenase / enoyl-CoA hydratase / 3-hydroxybutyryl-CoA epimerase: DK55_2431.
4. 3-Oxopalmitoyl-CoA <=> Tetradecanoyl-CoA + Acetyl-CoA. Reaction R03991. No gene is listed for this step.
5. Tetradecanoyl-CoA => trans-Tetradec-2-enoyl-CoA. Tetradecanoyl-CoA + FAD <=> trans-Tetradec-2-enoyl-CoA + FADH2 (R03990, EC 1.3.8.7). Catalysed by acyl-CoA dehydrogenase: DK55_2427.
6. trans-Tetradec-2-enoyl-CoA <=> (S)-3-Hydroxytetradecanoyl-CoA. (S)-3-Hydroxytetradecanoyl-CoA <=> trans-Tetradec-2-enoyl-CoA + H2O (R04740, EC 4.2.1.17). Catalysed by enoyl-CoA hydratase: DK55_22, DK55_2988; 3-hydroxyacyl-CoA dehydrogenase / enoyl-CoA hydratase / 3-hydroxybutyryl-CoA epimerase: DK55_2431.
7. (S)-3-Hydroxytetradecanoyl-CoA <=> 3-Oxotetradecanoyl-CoA. (S)-3-Hydroxytetradecanoyl-CoA + NAD+ <=> 3-Oxotetradecanoyl-CoA + NADH (R04739, EC 1.1.1.35). Catalysed by 3-hydroxyacyl-CoA dehydrogenase / enoyl-CoA hydratase / 3-hydroxybutyryl-CoA epimerase: DK55_2431.
8. 3-Oxotetradecanoyl-CoA <=> Lauroyl-CoA + Acetyl-CoA. Reaction R03858. No gene is listed for this step.
9. Lauroyl-CoA => 2-trans-Dodecenoyl-CoA. Lauroyl-CoA + FAD <=> 2-trans-Dodecenoyl-CoA + FADH2 (R03857, EC 1.3.8.7). Catalysed by acyl-CoA dehydrogenase: DK55_2427.
10. 2-trans-Dodecenoyl-CoA <=> (S)-3-Hydroxydodecanoyl-CoA. (S)-3-Hydroxydodecanoyl-CoA <=> 2-trans-Dodecenoyl-CoA + H2O (R04170, EC 4.2.1.17). Catalysed by enoyl-CoA hydratase: DK55_22, DK55_2988; 3-hydroxyacyl-CoA dehydrogenase / enoyl-CoA hydratase / 3-hydroxybutyryl-CoA epimerase: DK55_2431.
11. (S)-3-Hydroxydodecanoyl-CoA <=> 3-Oxododecanoyl-CoA. (S)-3-Hydroxydodecanoyl-CoA + NAD+ <=> 3-Oxododecanoyl-CoA + NADH + H+ (R04741, EC 1.1.1.35). Catalysed by 3-hydroxyacyl-CoA dehydrogenase / enoyl-CoA hydratase / 3-hydroxybutyryl-CoA epimerase: DK55_2431.
12. 3-Oxododecanoyl-CoA <=> Decanoyl-CoA + Acetyl-CoA. Reaction R04742. No gene is listed for this step.
13. Decanoyl-CoA => trans-Dec-2-enoyl-CoA. Decanoyl-CoA + FAD <=> trans-Dec-2-enoyl-CoA + FADH2 (R04754, EC 1.3.8.7). Catalysed by acyl-CoA dehydrogenase: DK55_2427.
14. trans-Dec-2-enoyl-CoA <=> (S)-Hydroxydecanoyl-CoA. (S)-Hydroxydecanoyl-CoA <=> trans-Dec-2-enoyl-CoA + H2O (R04744, EC 4.2.1.17). Catalysed by enoyl-CoA hydratase: DK55_22, DK55_2988; 3-hydroxyacyl-CoA dehydrogenase / enoyl-CoA hydratase / 3-hydroxybutyryl-CoA epimerase: DK55_2431.
15. (S)-Hydroxydecanoyl-CoA <=> 3-Oxodecanoyl-CoA. Reaction R04743. No gene is listed for this step.
16. 3-Oxodecanoyl-CoA <=> Octanoyl-CoA + Acetyl-CoA. Reaction R03778. No gene is listed for this step.
17. Octanoyl-CoA => trans-Oct-2-enoyl-CoA. Octanoyl-CoA + FAD <=> trans-Oct-2-enoyl-CoA + FADH2 (R03777, EC 1.3.8.7). Catalysed by acyl-CoA dehydrogenase: DK55_2427.
18. trans-Oct-2-enoyl-CoA <=> (S)-3-Hydroxyoctanoyl-CoA. (S)-3-Hydroxyoctanoyl-CoA <=> trans-Oct-2-enoyl-CoA + H2O (R04746, EC 4.2.1.17). Catalysed by enoyl-CoA hydratase: DK55_22, DK55_2988; 3-hydroxyacyl-CoA dehydrogenase / enoyl-CoA hydratase / 3-hydroxybutyryl-CoA epimerase: DK55_2431.
19. (S)-3-Hydroxyoctanoyl-CoA <=> 3-Oxooctanoyl-CoA. (S)-3-Hydroxyoctanoyl-CoA + NAD+ <=> 3-Oxooctanoyl-CoA + NADH + H+ (R04745, EC 1.1.1.35). Catalysed by 3-hydroxyacyl-CoA dehydrogenase / enoyl-CoA hydratase / 3-hydroxybutyryl-CoA epimerase: DK55_2431.
20. 3-Oxooctanoyl-CoA <=> Hexanoyl-CoA + Acetyl-CoA. Reaction R04747. No gene is listed for this step.
21. Hexanoyl-CoA => trans-Hex-2-enoyl-CoA. Hexanoyl-CoA + FAD <=> trans-Hex-2-enoyl-CoA + FADH2 (R04751, EC 1.3.8.1, 1.3.8.7). Catalysed by butyryl-CoA dehydrogenase: DK55_2750; acyl-CoA dehydrogenase: DK55_2427.
22. trans-Hex-2-enoyl-CoA <=> (S)-Hydroxyhexanoyl-CoA. (S)-Hydroxyhexanoyl-CoA <=> trans-Hex-2-enoyl-CoA + H2O (R04749, EC 4.2.1.17). Catalysed by enoyl-CoA hydratase: DK55_22, DK55_2988; 3-hydroxyacyl-CoA dehydrogenase / enoyl-CoA hydratase / 3-hydroxybutyryl-CoA epimerase: DK55_2431.
23. (S)-Hydroxyhexanoyl-CoA <=> 3-Oxohexanoyl-CoA. (S)-Hydroxyhexanoyl-CoA + NAD+ <=> 3-Oxohexanoyl-CoA + NADH + H+ (R04748, EC 1.1.1.35). Catalysed by 3-hydroxyacyl-CoA dehydrogenase / enoyl-CoA hydratase / 3-hydroxybutyryl-CoA epimerase: DK55_2431.
24. 3-Oxohexanoyl-CoA <=> Butanoyl-CoA + Acetyl-CoA. Acetyl-CoA + Butanoyl-CoA <=> CoA + 3-Oxohexanoyl-CoA (R01177, EC 2.3.1.9). Catalysed by acetyl-CoA C-acetyltransferase: phbA (DK55_1726), DK55_2430, DK55_2749.
25. Butanoyl-CoA <=> Crotonoyl-CoA. Butanoyl-CoA + FAD <=> FADH2 + Crotonoyl-CoA (R01175, EC 1.3.8.1, 1.3.8.7). Catalysed by butyryl-CoA dehydrogenase: DK55_2750; acyl-CoA dehydrogenase: DK55_2427.
26. Crotonoyl-CoA <=> (S)-3-Hydroxybutanoyl-CoA. (S)-3-Hydroxybutanoyl-CoA <=> Crotonoyl-CoA + H2O (R03026, EC 4.2.1.17). Catalysed by enoyl-CoA hydratase: DK55_22, DK55_2988; 3-hydroxyacyl-CoA dehydrogenase / enoyl-CoA hydratase / 3-hydroxybutyryl-CoA epimerase: DK55_2431.
27. (S)-3-Hydroxybutanoyl-CoA <=> Acetoacetyl-CoA. (S)-3-Hydroxybutanoyl-CoA + NAD+ <=> Acetoacetyl-CoA + NADH + H+ (R01975, EC 1.1.1.35). Catalysed by 3-hydroxyacyl-CoA dehydrogenase / enoyl-CoA hydratase / 3-hydroxybutyryl-CoA epimerase: DK55_2431.
28. Acetoacetyl-CoA <=> Acetyl-CoA. 2 Acetyl-CoA <=> CoA + Acetoacetyl-CoA (R00238, EC 2.3.1.9). Catalysed by acetyl-CoA C-acetyltransferase: phbA, DK55_2430, DK55_2749.

Further reactions
Hexadecanoic acid => Palmitoyl-CoA. ATP + Hexadecanoic acid + CoA <=> AMP + Palmitoyl-CoA + Diphosphate (R01280, EC 6.2.1.3). Catalysed by long-chain-fatty-acid---CoA ligase: DK55_340.
Hexadecanoyl-[acp] => 3-Oxostearoyl-[acp]. Hexadecanoyl-[acp] + Malonyl-[acyl-carrier protein] <=> 3-Oxostearoyl-[acp] + Acyl-carrier protein + CO2 (R07762, EC 2.3.1.179, 2.3.1.41). Catalysed by 3-oxoacyl-[acyl-carrier-protein] synthase I: DK55_9; 3-oxoacyl-[acyl-carrier-protein] synthase II: fabF, DK55_865, DK55_866.
3-Oxostearoyl-[acp] => (3R)-3-Hydroxyoctadecanoyl-[acyl-carrier protein]. 3-Oxostearoyl-[acp] + NADPH + H+ <=> (3R)-3-Hydroxyoctadecanoyl-[acyl-carrier protein] + NADP+ (R07763, EC 1.1.1.100). Catalysed by 3-oxoacyl-[acyl-carrier protein] reductase: DK55_2448, DK55_2782, DK55_2919, DK55_3139, fabG.
(3R)-3-Hydroxyoctadecanoyl-[acyl-carrier protein] => (2E)-Octadecenoyl-[acp]. (3R)-3-Hydroxyoctadecanoyl-[acyl-carrier protein] <=> (2E)-Octadecenoyl-[acp] + H2O (R07764, EC 2.3.1.-, 4.2.1.-). Catalysed by 3-hydroxyacyl-[acyl-carrier-protein] dehydratase: fabZ.
(2E)-Octadecenoyl-[acp] => Octadecanoyl-[acyl-carrier protein]. (2E)-Octadecenoyl-[acp] + NADH + H+ <=> Octadecanoyl-[acyl-carrier protein] + NAD+ (R07765, EC 1.3.1.9). Catalysed by enoyl-[acyl-carrier protein] reductase I: DK55_456, DK55_8.

Modules complete in this genome
beta-Oxidation, acyl-CoA synthesis (M00086)
Fatty acid biosynthesis, initiation (M00082)
Fatty acid biosynthesis, elongation (M00083)
